Cardiolipin Biosynthesis CL(i-13:0/14:0/a-15:0/i-24:0) (SMP0231467, PW233210)

Organism: Homo sapiens
Category: Metabolite Pathway / Metabolic

Summary:
Cardiolipin (CL) is an important component of the inner mitochondrial membrane where it constitutes about 20% of the total lipid composition. It is essential for the optimal function of numerous enzymes that are involved in mitochondrial energy metabolism (Wikipedia). Cardiolipin biosynthesis occurs mainly in the mitochondria, but there also exists an alternative synthesis route for CDP-diacylglycerol that takes place in the endoplasmic reticulum. This second route may supplement this pathway. All membrane-localized enzymes are coloured dark green in the image. First, dihydroxyacetone phosphate (or glycerone phosphate) from glycolysis is used by the cytosolic enzyme glycerol-3-phosphate dehydrogenase [NAD(+)] to synthesize sn-glycerol 3-phosphate. Second, the mitochondrial outer membrane enzyme glycerol-3-phosphate acyltransferase esterifies an acyl-group to the sn-1 position of sn-glycerol 3-phosphate to form 1-acyl-sn-glycerol 3-phosphate (lysophosphatidic acid or LPA). Third, the enzyme 1-acyl-sn-glycerol-3-phosphate acyltransferase converts LPA into phosphatidic acid (PA or 1,2-diacyl-sn-glycerol 3-phosphate) by esterifying an acyl-group to the sn-2 position of the glycerol backbone. PA is then transferred to the inner mitochondrial membrane to continue cardiolipin synthesis. Fourth, magnesium-dependent phosphatidate cytidylyltransferase catalyzes the conversion of PA into CDP-diacylglycerol. Fifth, CDP-diacylglycerol--glycerol-3-phosphate 3-phosphatidyltransferase synthesizes phosphatidylglycerophosphate (PGP). Sixth, phosphatidylglycerophosphatase and protein-tyrosine phosphatase dephosphorylates PGP to form phosphatidylglycerol (PG). Last, cardiolipin synthase catalyzes the synthesis of cardiolipin by transferring a phosphatidyl group from a second CDP-diacylglycerol to PG. It requires a divalent metal cation cofactor.

Reactions among these elements:
1. Dihydroxyacetone phosphate + NADH => Glycerol 3-phosphate + NAD; catalyst: Glycerol-3-phosphate dehydrogenase [NAD(+)], cytoplasmic (GPD1)
2. Isotridecanoyl-CoA + Glycerol 3-phosphate => Coenzyme A + LysoPA(i-13:0/0:0); catalyst: Glycerol-3-phosphate acyltransferase (GPAM)

Proteins:
Glycerol-3-phosphate dehydrogenase [NAD(+)], cytoplasmic (GPD1, P21695); 1-Acyl-sn-glycerol-3-phosphate acyltransferase epsilon (AGPAT5, Q9NUQ2); Phosphatidate cytidylyltransferase 2 (CDS2, O95674); CDP-diacylglycerol--glycerol-3-phosphate 3-phosphatidyltransferase, mitochondrial (PGS1, Q32NB8); Phosphatidylglycerophosphatase and protein-tyrosine phosphatase 1 (PTPMT1, Q8WUK0); Cardiolipin synthase (CRLS1, Q9UJA2); Glycerol-3-phosphate acyltransferase

Genes in the diagram:
GPAM

Metabolites:
CDP-DG(a-15:0/i-24:0); Coenzyme A; Cytidine monophosphate; Cytidine triphosphate; Dihydroxyacetone phosphate; Glycerol 3-phosphate; Hydrogen Ion; Isotridecanoyl-CoA; LysoPA(i-13:0/0:0); NAD; NADH; PG(16:0/16:0); Phosphate; Pyrophosphate; Tetradecanoyl-CoA ; Water

References:
PMID 16678169, PMID 21173190, PMID 22409430, PMID 16460752, PMID 24549054, PMID 7772607, PMID 14702039, PMID 17974005